Lactobacillus plantarum strain Nizo2802 (Tjmoutinho/Lactobacillus): Alanine, aspartate and glutamate metabolism
Organism: Lactiplantibacillus plantarum
15 reactions and 22 genes.
The model file names no subsystems; reactions are grouped by the subsystem or pathway that their identifiers have in BiGG, VMH, KEGG or MetaCyc, so a group may be only a fragment of its pathway.

1. Succinate-semialdehyde:NADP+ oxidoreductase (rxn00509_c), EC 1.2.1.16, 1.2.1.79
   H2O + NADP + 4-Oxobutanoate → NADPH + Succinate + 2 H+  (cytosol)
   Genes: 1590_._214_._peg_._1077

2. N-Acetyl-L-aspartate amidohydrolase (rxn00345_c), EC 3.5.1.15
   H2O + N-Acetyl-L-aspartate ⇌ Acetate + L-Aspartate  (cytosol)
   Genes: 1590_._214_._peg_._2052 or 1590_._214_._peg_._767

3. L-Aspartic acid:oxygen oxidoreductase (deaminating) (rxn00262_c), EC 1.4.3.16, 1.4.3.2
   H2O + O2 + L-Aspartate → NH3 + H2O2 + Oxaloacetate  (cytosol)
   Genes: 1590_._214_._peg_._2369

4. L-Aspartate:2-oxoglutarate aminotransferase (rxn00260_c), EC 2.6.1.1
   2-Oxoglutarate + L-Aspartate ⇌ L-Glutamate + Oxaloacetate  (cytosol)
   Genes: 1590_._214_._peg_._25 or 1590_._214_._peg_._2880 or 1590_._214_._peg_._3196 or 1590_._214_._peg_._3198 or 1590_._214_._peg_._3303 or 1590_._214_._peg_._3304 or 1590_._214_._peg_._383

5. L-Glutamate:ammonia ligase (ADP-forming) (rxn00187_c), EC 6.3.1.2
   ATP + NH3 + L-Glutamate → ADP + Phosphate + L-Glutamine + H+  (cytosol)
   Genes: 1590_._214_._peg_._2739

6. L-aspartate:L-glutamine amido-ligase (AMP-forming) (rxn00416_c), EC 6.3.5.4
   H2O + ATP + L-Aspartate + L-Glutamine → PPi + AMP + L-Glutamate + 2 H+ + L-Asparagine  (cytosol)
   Genes: 1590_._214_._peg_._1082 or 1590_._214_._peg_._123

7. L-Glutamate:NADP+ oxidoreductase (deaminating) (rxn00184_c), EC 1.4.1.3, 1.4.1.4
   H2O + NADP + L-Glutamate ⇌ NADPH + NH3 + 2-Oxoglutarate + H+  (cytosol)
   Genes: 1590_._214_._peg_._280

8. L-glutamate 1-carboxy-lyase (4-aminobutanoate-forming) (rxn00194_c), EC 4.1.1.15
   L-Glutamate + H+ → CO2 + GABA  (cytosol)
   Genes: 1590_._214_._peg_._564

9. L-Asparagine amidohydrolase (rxn00342_c), EC 3.5.1.1, 3.5.1.38
   H2O + L-Asparagine → NH3 + L-Aspartate  (cytosol)
   Genes: 1590_._214_._peg_._3349

10. L-Aspartate:ammonia ligase (AMP-forming) (rxn00340_c), EC 6.3.1.1, 6.3.5.4
   ATP + NH3 + L-Aspartate → PPi + AMP + 2 H+ + L-Asparagine  (cytosol)
   Genes: 1590_._214_._peg_._102

11. L-Citrulline:L-aspartate ligase (AMP-forming) (rxn01434_c), EC 6.3.4.5
   ATP + L-Aspartate + Citrulline ⇌ PPi + AMP + 2 H+ + L-Argininosuccinate  (cytosol)
   Genes: 1590_._214_._peg_._2176

12. 2-(Nomega-L-arginino)succinate arginine-lyase (fumarate-forming) (rxn00802_c), EC 4.3.2.1
   L-Argininosuccinate ⇌ L-Arginine + Fumarate  (cytosol)
   Genes: 1590_._214_._peg_._2175

13. L-Aspartate ammonia-lyase (rxn00347_c), EC 3.5.1.38, 4.3.1.1
   L-Aspartate ⇌ NH3 + Fumarate  (cytosol)
   Genes: 1590_._214_._peg_._3077

14. Succinate-semialdehyde:NAD+ oxidoreductase (rxn00508_c), EC 1.2.1.16, 1.2.1.24
   H2O + NAD + 4-Oxobutanoate → NADH + Succinate + 2 H+  (cytosol)
   Genes: 1590_._214_._peg_._1077

15. Carbon-dioxide:ammonia ligase (ADP-forming,carbamate-phosphorylating) (rxn00113_c), EC 6.3.4.16, 6.3.4.16-
   H2O + 2 ATP + CO2 + NH3 ⇌ 2 ADP + Phosphate + 3 H+ + Carbamoylphosphate  (cytosol)
   Genes: 1590_._214_._peg_._1153